iFF708 (Sophlechim/Modelagem-in-silico-de-plataformas-microbianas-em-escala-gen-mica): NAD biosynthesis
Organism: Saccharomyces cerevisiae S288C
14 reactions and 8 genes.

1. Aspartate oxidase, EC 1.4.3.-
   FAD_C27H33N9O15P2 [mitochondrion] + L-aspartate_C4H7NO4 [cytosol] -> FADH2_C27H35N9O15P2 [mitochondrion] + iminoaspartate_C4H5NO4 [cytosol]

2. Quinolate synthase, EC 1.4.3.16
   glycerone phosphate_C3H7O6P + iminoaspartate_C4H5NO4 -> phosphate_H3O4P + quinolinate_C7H5NO4  (cytosol)

3. Purine-nucleoside phosphorylase, EC 2.4.2.1
   phosphate_H3O4P + guanosine_C10H13N5O5 <-> alpha-D-ribose 1-phosphate_C5H11O8P + guanine_C5H5N5O  (cytosol)

4. Purine-nucleoside phosphorylase, EC 2.4.2.1
   adenosine_C10H13N5O4 + phosphate_H3O4P <-> adenine_C5H5N5 + alpha-D-ribose 1-phosphate_C5H11O8P  (cytosol)

5. Nicotinate-nucleotide pyrophosphorylase [carboxylating], EC 2.4.2.19
   5-phospho-alpha-D-ribose 1-diphosphate_C5H13O14P3 + quinolinate_C7H5NO4 -> diphosphate_H4O7P2 + nicotinate D-ribonucleotide_C11H14NO9P + CO2_CO2  (cytosol)
   Genes: BNA6

6. Nicotinamide-nucleotide adenylyltransferase 1, EC 2.7.7.1
   nicotinate D-ribonucleotide_C11H14NO9P + ATP_C10H16N5O13P3 -> diphosphate_H4O7P2 + deamido-NAD(+)_C21H26N6O15P2  (cytosol)
   Genes: NMA1

7. Glutamine-dependent NAD(+) synthetase, EC 6.3.5.1
   deamido-NAD(+)_C21H26N6O15P2 + NH3_H3N + ATP_C10H16N5O13P3 -> diphosphate_H4O7P2 + NAD(+)_C21H27N7O14P2 + AMP_C10H14N5O7P  (cytosol)
   Genes: QNS1

8. NADH kinase POS5, mitochondrial, EC 2.7.1.86
   NAD(+)_C21H27N7O14P2 + ATP_C10H16N5O13P3 -> NADP(+)_C21H28N7O17P3 + ADP_C10H15N5O10P2  (cytosol)
   Genes: POS5

9. NADP phosphatase, EC 3.1.2.-
   NADP(+)_C21H28N7O17P3 -> phosphate_H3O4P + NAD(+)_C21H27N7O14P2  (cytosol)

10. ATP-NADH kinase, EC 2.7.1.-
   NAD(+)_C21H27N7O14P2 + ATP_C10H16N5O13P3 -> NADP(+)_C21H28N7O17P3 + ADP_C10H15N5O10P2  (cytosol)
   Genes: YEF1

11. NAD+ nucleosidase, EC 3.2.2.5
   NAD(+)_C21H27N7O14P2 -> 5-deoxy-D-ribofuranos-5-yl-ADP_C15H23N5O14P2 + nicotinamide_C6H6N2O  (cytosol)

12. Nicotinamidase, EC 3.5.1.19
   nicotinamide_C6H6N2O <-> NH3_H3N + nicotinate_C6H5NO2  (cytosol)
   Genes: PNC1

13. Nicotinate phosphoribosyltransferase, EC 2.4.2.11
   5-phospho-alpha-D-ribose 1-diphosphate_C5H13O14P3 + nicotinate_C6H5NO2 -> diphosphate_H4O7P2 + nicotinate D-ribonucleotide_C11H14NO9P  (cytosol)
   Genes: NPT1

14. NAD(+) kinase, EC 2.7.1.23
   NAD(+)_C21H27N7O14P2 + ATP_C10H16N5O13P3 -> NADP(+)_C21H28N7O17P3 + ADP_C10H15N5O10P2  (cytosol)
   Genes: UTR1

Genes: POS5, QNS1, NPT1, YEF1, PNC1, UTR1, NMA1, BNA6